One subsystem of SRR22360817_bin.20 (ParkinsonLab/Chicken_microbiome), a genome-scale metabolic model of an organism or community that the file does not name: 34 reactions and 2 genes.

1. Butanoate:CoA ligase (AMP-forming), EC 6.2.1.2, 6.2.1.3
   ATP + CoA + Butyrate → PPi + H+ + AMP + Butyryl-CoA  (cytosol)
   Genes: k141_143356_73886_72216
   KEGG R01176; MetaNetX MNXR106852

2. Palmitate:CoA ligase (AMP-forming), EC 6.2.1.2, 6.2.1.3
   ATP + CoA + Palmitate → PPi + H+ + AMP + Palmitoyl-CoA  (cytosol)
   Genes: k141_143356_73886_72216
   KEGG R01280; MetaNetX MNXR99153

3. FACOAL140(ISO), EC 6.2.1.2, 6.2.1.3
   ATP + CoA + fa1 → PPi + AMP + fa1coa  (cytosol)
   Genes: k141_143356_73886_72216

4. FACOAL150(anteiso), EC 6.2.1.2, 6.2.1.3
   ATP + CoA + fa4 → PPi + AMP + fa4coa  (cytosol)
   Genes: k141_143356_73886_72216

5. FACOAL150(ISO), EC 6.2.1.2, 6.2.1.3
   ATP + CoA + fa3 → PPi + AMP + fa3coa  (cytosol)
   Genes: k141_143356_73886_72216

6. FACOAL160(ISO), EC 6.2.1.2, 6.2.1.3
   ATP + CoA + fa6 → PPi + AMP + fa6coa  (cytosol)
   Genes: k141_143356_73886_72216

7. FACOAL170(anteiso), EC 6.2.1.2, 6.2.1.3
   ATP + CoA + fa12 → PPi + AMP + fa12coa  (cytosol)
   Genes: k141_143356_73886_72216

8. FACOAL170(ISO), EC 6.2.1.2, 6.2.1.3
   ATP + CoA + fa11 → PPi + AMP + fa11coa  (cytosol)
   Genes: k141_143356_73886_72216

9. acyl-coenzyme A ligase, EC 6.2.1.2, 6.2.1.3
   ATP + CoA + Myristic acid → PPi + H+ + AMP + Myristoyl-CoA  (cytosol)
   Genes: k141_143356_73886_72216

10. Dodecanoyl-[acyl-carrier-protein] hydrolase, EC 3.1.2.21
   H2O + Dodecanoyl-ACP → H+ + ddca + ACP  (cytosol)
   Genes: k141_86230_16396_18414
   KEGG R04014; MetaNetX MNXR108591

11. acyl-coenzyme A ligase, EC 6.2.1.2, 6.2.1.3
   ATP + CoA + ddca → PPi + H+ + AMP + Lauroyl-CoA  (cytosol)
   Genes: k141_143356_73886_72216
   MetaNetX MNXR120051

12. fatty-acid-CoA ligase (decanoate transport via vectoral Co-A coupling), EC 6.2.1.2, 6.2.1.3
   ATP [cytosol] + CoA [cytosol] + H+ [extracellular space] + Decanoate [extracellular space] → PPi [cytosol] + 2 H+ [cytosol] + AMP [cytosol] + Decanoyl-CoA [cytosol]
   Genes: k141_143356_73886_72216

13. fatty-acid-CoA ligase (dodecanoate transport via vectoral Co-A coupling), EC 6.2.1.2, 6.2.1.3
   ATP [cytosol] + CoA [cytosol] + H+ [extracellular space] + ddca [extracellular space] → PPi [cytosol] + 2 H+ [cytosol] + AMP [cytosol] + Lauroyl-CoA [cytosol]
   Genes: k141_143356_73886_72216

14. fatty-acid-CoA ligase (tetradecanoate transport via vectoral Co-A coupling), EC 6.2.1.2, 6.2.1.3
   ATP [cytosol] + CoA [cytosol] + H+ [extracellular space] + Myristic acid [extracellular space] → PPi [cytosol] + 2 H+ [cytosol] + AMP [cytosol] + Myristoyl-CoA [cytosol]
   Genes: k141_143356_73886_72216

15. fatty-acid-CoA ligase (tetradecenoate transport via vectoral Co-A coupling), EC 6.2.1.2, 6.2.1.3
   ATP [cytosol] + CoA [cytosol] + H+ [extracellular space] + tetradecenoate [extracellular space] → PPi [cytosol] + H+ [cytosol] + AMP [cytosol] + Tetradecenoyl-CoA [cytosol]
   Genes: k141_143356_73886_72216

16. fatty-acid-CoA ligase (hexadecanoate transport via vectoral Co-A coupling), EC 6.2.1.2, 6.2.1.3
   ATP [cytosol] + CoA [cytosol] + H+ [extracellular space] + Palmitate [extracellular space] → PPi [cytosol] + 2 H+ [cytosol] + AMP [cytosol] + Palmitoyl-CoA [cytosol]
   Genes: k141_143356_73886_72216

17. fatty-acid-CoA ligase (hexadecenoate transport via vectoral Co-A coupling), EC 6.2.1.2, 6.2.1.3
   ATP [cytosol] + CoA [cytosol] + H+ [extracellular space] + hexadecenoate [extracellular space] → PPi [cytosol] + H+ [cytosol] + AMP [cytosol] + Hexadecenoyl-CoA [cytosol]
   Genes: k141_143356_73886_72216

18. fatty-acid-CoA ligase (octadecanoate transport via vectoral Co-A coupling), EC 6.2.1.2, 6.2.1.3
   ATP [cytosol] + CoA [cytosol] + H+ [extracellular space] + ocdca [extracellular space] → PPi [cytosol] + 2 H+ [cytosol] + AMP [cytosol] + strcoa [cytosol]
   Genes: k141_143356_73886_72216

19. fatty-acid-CoA ligase (octadecenoate transport via vectoral Co-A coupling), EC 6.2.1.2, 6.2.1.3
   ATP [cytosol] + CoA [cytosol] + H+ [extracellular space] + octadecenoate [extracellular space] → PPi [cytosol] + H+ [cytosol] + AMP [cytosol] + Octadecenoyl-CoA [cytosol]
   Genes: k141_143356_73886_72216

20. fatty-acid-CoA ligase (hexanoate transport via vectoral Co-A coupling), EC 6.2.1.2, 6.2.1.3
   ATP [cytosol] + CoA [cytosol] + H+ [extracellular space] + Hexanoate [extracellular space] → PPi [cytosol] + 2 H+ [cytosol] + AMP [cytosol] + Hexanoyl-CoA [cytosol]
   Genes: k141_143356_73886_72216

21. fatty-acid-CoA ligase (octanoate transport via vectoral Co-A coupling), EC 6.2.1.2, 6.2.1.3
   ATP [cytosol] + CoA [cytosol] + H+ [extracellular space] + octanoate [extracellular space] → PPi [cytosol] + 2 H+ [cytosol] + AMP [cytosol] + Octanoyl-CoA [cytosol]
   Genes: k141_143356_73886_72216

22. octanoyl-CoA ligase, EC 6.2.1.2, 6.2.1.3
   ATP + CoA + octanoate → PPi + H+ + AMP + Octanoyl-CoA  (cytosol)
   Genes: k141_143356_73886_72216
   MetaNetX MNXR99205

23. fatty-acid--CoA ligase (octadecynoate), EC 6.2.1.2, 6.2.1.3
   ATP + CoA + octadecynoate → PPi + AMP + Octadecynoyl-CoA  (cytosol)
   Genes: k141_143356_73886_72216

24. acyl-coenzyme A ligase, EC 6.2.1.2, 6.2.1.3
   ATP + CoA + ocdca → PPi + H+ + AMP + strcoa  (cytosol)
   Genes: k141_143356_73886_72216
   MetaNetX MNXR99164

25. fatty-acid--CoA ligase (decanoate), peroxisomal, EC 6.2.1.2, 6.2.1.3
   ATP + CoA + Decanoate → PPi + H+ + AMP + Decanoyl-CoA  (cytosol)
   Genes: k141_143356_73886_72216
   MetaNetX MNXR118203

26. fatty-acid--CoA ligase (Iso-C16:1), EC 6.2.1.2, 6.2.1.3
   ATP + CoA + Fatty acid (Iso-C16:1) ⇌ PPi + H+ + AMP + Iso-C16:1 CoA  (cytosol)
   Genes: k141_143356_73886_72216

27. fatty-acid--CoA ligase (anteiso-C17:1), EC 6.2.1.2, 6.2.1.3
   ATP + CoA + Fatty acid (Anteiso-C17:1) ⇌ PPi + H+ + AMP + Anteiso-C17:1 CoA  (cytosol)
   Genes: k141_143356_73886_72216

28. fatty-acid--CoA ligase (Iso-C17:1), EC 6.2.1.2, 6.2.1.3
   ATP + CoA + Fatty acid (Iso-C17:1) ⇌ PPi + H+ + AMP + Iso-C17:1 CoA  (cytosol)
   Genes: k141_143356_73886_72216

29. fatty-acid--CoA ligase (Iso-C14:0), EC 6.2.1.2, 6.2.1.3
   ATP + CoA + fa1 → PPi + AMP + Iso-C14:0 CoA  (cytosol)
   Genes: k141_143356_73886_72216

30. fatty-acid--CoA ligase (anteiso-C15:0), EC 6.2.1.2, 6.2.1.3
   ATP + CoA + fa4 → PPi + AMP + Anteiso-C15:0 CoA  (cytosol)
   Genes: k141_143356_73886_72216

31. fatty-acid--CoA ligase (Iso-C15:0), EC 6.2.1.2, 6.2.1.3
   ATP + CoA + fa3 → PPi + AMP + Iso-C15:0 CoA  (cytosol)
   Genes: k141_143356_73886_72216

32. fatty-acid--CoA ligase (Iso-C16:0), EC 6.2.1.2, 6.2.1.3
   ATP + CoA + fa6 → PPi + AMP + Iso-C16:0 CoA  (cytosol)
   Genes: k141_143356_73886_72216

33. fatty-acid--CoA ligase (Iso-C17:0), EC 6.2.1.2, 6.2.1.3
   ATP + CoA + fa11 → PPi + AMP + Iso-C17:0 CoA  (cytosol)
   Genes: k141_143356_73886_72216

34. acyl coa transferase (c18:1(c9)), EC 6.2.1.2, 6.2.1.3
   ATP + CoA + Oleate → PPi + H+ + AMP + cis-octadec-9-enoyl-coa  (cytosol)
   Genes: k141_143356_73886_72216
   MetaNetX MNXR122919

Genes: k141_143356_73886_72216, k141_86230_16396_18414

Subsystem: stearate biosynthesis II (bacteria and plants)